AGORA2 Escherichia coli O104 H4 str Ec11 4988: Squalene and cholesterol synthesis
Organism: Escherichia coli O104 H4 str Ec11 4988
4 reactions and 9 genes.

1. Diphosphomevalonate Decarboxylase, Cytosol (DPMVDc)
   (R)-5-Diphosphomevalonate + ATP -> ADP + Carbon dioxide + Isopentenyl diphosphate + hydrogenphosphate  (cytosol)
   Genes: WP_000137662.1

2. Isopentenyl-Diphosphate D-Isomerase (IPDDI), EC 5.3.3.2
   Isopentenyl diphosphate <-> Dimethylallyl diphosphate  (cytosol)
   Genes: BAE65_RS27075 or WP_001387337.1 or WP_001192813.1 or BAE65_RS15775

3. (2E,6E)-farnesyl-diphosphate diphosphate-lyase(alpha-farnesene-forming) (FDPDPL)
   Farnesyl diphosphate <-> alpha-Farnesene + Diphosphate  (cytosol)
   Genes: WP_000918470.1 or BAE65_RS12835

4. Mevalonate Kinase (ATP) Cytosol (MEVK1c)
   ATP + (R)-mevalonate -> (R)-5-phosphonatomevalonate(3-) + ADP + proton  (cytosol)
   Genes: BAE65_RS13120 or WP_001219342.1

Genes: WP_000137662.1, WP_000918470.1, BAE65_RS12835, BAE65_RS27075, WP_001387337.1, WP_001192813.1, BAE65_RS15775, BAE65_RS13120, WP_001219342.1